# Cardiolipin Biosynthesis CL(13:0/14:0/a-17:0/i-24:0) (SMP0225713)

Organism: Homo sapiens
Category: Metabolite Pathway / Metabolic

## Summary
Cardiolipin (CL) is an important component of the inner mitochondrial membrane where it constitutes about 20% of the total lipid composition. It is essential for the optimal function of numerous enzymes that are involved in mitochondrial energy metabolism (Wikipedia). Cardiolipin biosynthesis occurs mainly in the mitochondria, but there also exists an alternative synthesis route for CDP-diacylglycerol that takes place in the endoplasmic reticulum. This second route may supplement this pathway. All membrane-localized enzymes are coloured dark green in the image. First, dihydroxyacetone phosphate (or glycerone phosphate) from glycolysis is used by the cytosolic enzyme glycerol-3-phosphate dehydrogenase [NAD(+)] to synthesize sn-glycerol 3-phosphate. Second, the mitochondrial outer membrane enzyme glycerol-3-phosphate acyltransferase esterifies an acyl-group to the sn-1 position of sn-glycerol 3-phosphate to form 1-acyl-sn-glycerol 3-phosphate (lysophosphatidic acid or LPA). Third, the enzyme 1-acyl-sn-glycerol-3-phosphate acyltransferase converts LPA into phosphatidic acid (PA or 1,2-diacyl-sn-glycerol 3-phosphate) by esterifying an acyl-group to the sn-2 position of the glycerol backbone. PA is then transferred to the inner mitochondrial membrane to continue cardiolipin synthesis. Fourth, magnesium-dependent phosphatidate cytidylyltransferase catalyzes the conversion of PA into CDP-diacylglycerol. Fifth, CDP-diacylglycerol--glycerol-3-phosphate 3-phosphatidyltransferase synthesizes phosphatidylglycerophosphate (PGP). Sixth, phosphatidylglycerophosphatase and protein-tyrosine phosphatase dephosphorylates PGP to form phosphatidylglycerol (PG). Last, cardiolipin synthase catalyzes the synthesis of cardiolipin by transferring a phosphatidyl group from a second CDP-diacylglycerol to PG. It requires a divalent metal cation cofactor.

## Proteins
Glycerol-3-phosphate dehydrogenase [NAD(+)], cytoplasmic (GPD1, P21695); 1-Acyl-sn-glycerol-3-phosphate acyltransferase epsilon (AGPAT5, Q9NUQ2); Phosphatidate cytidylyltransferase 2 (CDS2, O95674); CDP-diacylglycerol--glycerol-3-phosphate 3-phosphatidyltransferase, mitochondrial (PGS1, Q32NB8); Phosphatidylglycerophosphatase and protein-tyrosine phosphatase 1 (PTPMT1, Q8WUK0); Cardiolipin synthase (CRLS1, Q9UJA2); Glycerol-3-phosphate acyltransferase

## Genes in the diagram
GPAM

## Metabolites
CDP-DG(a-17:0/i-24:0); Coenzyme A; Cytidine monophosphate; Cytidine triphosphate; Dihydroxyacetone phosphate; Glycerol 3-phosphate; Hydrogen Ion; NAD; NADH; PG(16:0/16:0); Phosphate; Pyrophosphate; Tetradecanoyl-CoA ; Tridecanoyl-CoA; Water

## Reactions among these elements
1. Dihydroxyacetone phosphate + NADH => Glycerol 3-phosphate + NAD; enzyme: Glycerol-3-phosphate dehydrogenase [NAD(+)], cytoplasmic (GPD1)

## References
PMID 16678169, PMID 21173190, PMID 22409430, PMID 18238778, PMID 16460752, PMID 24549054, PMID 7772607, PMID 14702039, PMID 17974005